Organism: Bos taurus
Category: Metabolite Pathway / Metabolic
Propagated by homology from SMP0032407

Summary:
A triglyceride (TG, triacylglycerol, TAG, or triacylglyceride) is an ester derived from glycerol and three fatty acids. Triglycerides are the main constituents of body fat in humans and other animals, as well as vegetable fat. They are also present in the blood to enable the bidirectional transference of adipose fat and blood glucose from the liver, and are a major component of human skin oils. (Wikipedia) De novo biosynthesis of triglycerides is also known as the phosphatidic acid pathway, and it is mainly associated with the liver and adipose tissue. All membrane-localized enzymes are coloured dark green in the image. First, dihydroxyacetone phosphate (or glycerone phosphate) from glycolysis is used by the cytosolic enzyme glycerol-3-phosphate dehydrogenase [NAD(+)] to synthesize sn-glycerol 3-phosphate. Second, the mitochondrial outer membrane enzyme glycerol-3-phosphate acyltransferase esterifies an acyl-group to the sn-1 position of sn-glycerol 3-phosphate to form 1-acyl-sn-glycerol 3-phosphate (lysophosphatidic acid or LPA). The next three steps are localized to the endoplasmic reticulum membrane. The enzyme 1-acyl-sn-glycerol-3-phosphate acyltransferase converts LPA into phosphatidic acid (1,2-diacyl-sn-glycerol 3-phosphate) by esterifying an acyl-group to the sn-2 position of the glycerol backbone. Next, magnesium-dependent phosphatidate phosphatase catalyzes the conversion of phosphatidic acid into diacylglycerol. Last, the enzyme diacylglycerol O-acyltransferase synthesizes triacylglycerol from diacylglycerol and a fatty acyl-CoA.

Proteins:
Glycerol-3-phosphate dehydrogenase [NAD(+)], cytoplasmic (GPD1, Q5EA88)

Metabolites:
Coenzyme A; Decanoyl-CoA; DG(10:0/i-24:0/0:0); Dihydroxyacetone phosphate; Glycerol 3-phosphate; Hydrogen Ion; Isoheneicosanoyl-CoA; Isotetracosanoyl-CoA; LysoPA(10:0/0:0); NAD; NADH; PA(10:0/i-24:0); Phosphate; TG(10:0/i-24:0/i-21:0); Water

Reactions among these elements:
1. Dihydroxyacetone phosphate + NADH => Glycerol 3-phosphate + NAD; catalyst: Glycerol-3-phosphate dehydrogenase [NAD(+)], cytoplasmic (GPD1)
2. Decanoyl-CoA + Glycerol 3-phosphate => Coenzyme A + LysoPA(10:0/0:0); catalyst: Glycerol-3-phosphate acyltransferase (GNPAT), glycerol-3-phosphate acyltransferase
3. LysoPA(10:0/0:0) + Isotetracosanoyl-CoA => Coenzyme A + PA(10:0/i-24:0); catalyst: 1-Acyl-sn-glycerol-3-phosphate acyltransferase (AGPAT1)
4. PA(10:0/i-24:0) + Water => DG(10:0/i-24:0/0:0) + Phosphate; catalyst: Phosphatidate phosphatase
5. DG(10:0/i-24:0/0:0) + Isoheneicosanoyl-CoA => TG(10:0/i-24:0/i-21:0) + Coenzyme A; catalyst: Diacylglycerol O-acyltransferase

References:
PMID 16305752, PMID 16276094, PMID 11860120, PMID 19393038, PMID 11827942, PMID 12077321

Pathway: De Novo Triacylglycerol Biosynthesis TG(10:0/i-24:0/i-21:0) (SMP0159087)